A KEGG organism pathway
Organism: Salmonella enterica subsp. enterica serovar Enteritidis OLF-SE1-1019-1 (Prokaryotes > Bacteria > Enterobacteria > Salmonella)
Derived from the reference map by orthology, which does not show that the pathway is active here.

[Reactions]
3-[(3aS,4S,5R,7aS)-5-Hydroxy-7a-methyl-1-oxooctahydro-1H-inden-4-yl]-3-oxopropanoyl-CoA => Acetyl-CoA + (3aS,4S,5R,7aS)-5-Hydroxy-7a-methyl-1-oxooctahydro-1H-indene-4-carboxyl-CoA. 3-[(3aS,4S,5R,7aS)-5-Hydroxy-7a-methyl-1-oxooctahydro-1H-inden-4-yl]-3-oxopropanoyl-CoA + CoA <=> (3aS,4S,5R,7aS)-5-Hydroxy-7a-methyl-1-oxooctahydro-1H-indene-4-carboxyl-CoA + Acetyl-CoA (R13479, EC 2.3.1.16). Catalysed by acetyl-CoA acyltransferase: fadI (IY59_12330), fadA (IY59_19990).
9-Carboxy-6-methyl-3,7-dioxononanoyl-CoA => Acetyl-CoA + 7-Carboxy-4-methyl-5-oxoheptanoyl-CoA. 9-Carboxy-6-methyl-3,7-dioxononanoyl-CoA + CoA <=> 7-Carboxy-4-methyl-5-oxoheptanoyl-CoA + Acetyl-CoA (R13483, EC 2.3.1.16). Catalysed by acetyl-CoA acyltransferase: fadI, fadA.
3,24-Dioxocholest-4-en-26-oyl-CoA => Propanoyl-CoA + 3-Oxochol-4-en-24-oyl-CoA. 3,24-Dioxocholest-4-en-26-oyl-CoA + CoA <=> 3-Oxochol-4-en-24-oyl-CoA + Propanoyl-CoA (R13467, EC 2.3.1.16). Catalysed by acetyl-CoA acyltransferase: fadI, fadA.
3,22-Dioxochol-4-en-24-oyl-CoA => Acetyl-CoA + 3-Oxopregnene-20-carboxyl-CoA. 3,22-Dioxochol-4-en-24-oyl-CoA + CoA <=> 3-Oxopregnene-20-carboxyl-CoA + Acetyl-CoA (R13471, EC 2.3.1.16). Catalysed by acetyl-CoA acyltransferase: fadI, fadA.

Name of this pathway: Steroid degradation - Salmonella enterica subsp. enterica serovar Enteritidis OLF-SE1-1019-1
KEGG pathway senl00984
Class: Metabolism > Xenobiotics biodegradation and metabolism
